One subsystem of Lreu_draft_3_refined (Lactobacillus_reuteri_MM41A_GEM), a genome-scale metabolic model of Limosilactobacillus reuteri: 3 reactions and 4 genes.
The model file names no subsystems; reactions are grouped by the subsystem or pathway that their identifiers have in BiGG, VMH, KEGG or MetaCyc, so a group may be only a fragment of its pathway.

reaction | equation | compartment | EC | gene rule | PMID
Deoxycytidine kinase | ATP + Deoxycytidine <=> ADP + DCMP + H+ | cytosol | 2.7.1.145, 2.7.1.213, 2.7.1.74 | MBLCLPDI_01350 | -
Deoxyinosine kinase | ATP + Deoxyinosine => ADP + DIMP | cytosol | - | MBLCLPDI_01655 or MBLCLPDI_01425 | -
Phosphoribosylaminoimidazole synthetase | ATP + 2-(Formamido)-N1-(5-phospho-D-ribosyl)acetamidine => ADP + 5-amino-1-(5-phospho-D-ribosyl)imidazole + H+ + Phosphate | cytosol | 6.3.3.1 | MBLCLPDI_00148 | -

Genes: MBLCLPDI_01350, MBLCLPDI_01655, MBLCLPDI_01425, MBLCLPDI_00148

Subsystem: Nucleotides and nucleic acids